# Cardiolipin Biosynthesis CL(i-14:0/17:0/a-17:0/21:0) (SMP0691041)

Organism: Rattus norvegicus
Category: Metabolite Pathway / Metabolic
Propagated by homology from SMP0237491

## Summary
Cardiolipin (CL) is an important component of the inner mitochondrial membrane where it constitutes about 20% of the total lipid composition. It is essential for the optimal function of numerous enzymes that are involved in mitochondrial energy metabolism (Wikipedia). Cardiolipin biosynthesis occurs mainly in the mitochondria, but there also exists an alternative synthesis route for CDP-diacylglycerol that takes place in the endoplasmic reticulum. This second route may supplement this pathway. All membrane-localized enzymes are coloured dark green in the image. First, dihydroxyacetone phosphate (or glycerone phosphate) from glycolysis is used by the cytosolic enzyme glycerol-3-phosphate dehydrogenase [NAD(+)] to synthesize sn-glycerol 3-phosphate. Second, the mitochondrial outer membrane enzyme glycerol-3-phosphate acyltransferase esterifies an acyl-group to the sn-1 position of sn-glycerol 3-phosphate to form 1-acyl-sn-glycerol 3-phosphate (lysophosphatidic acid or LPA). Third, the enzyme 1-acyl-sn-glycerol-3-phosphate acyltransferase converts LPA into phosphatidic acid (PA or 1,2-diacyl-sn-glycerol 3-phosphate) by esterifying an acyl-group to the sn-2 position of the glycerol backbone. PA is then transferred to the inner mitochondrial membrane to continue cardiolipin synthesis. Fourth, magnesium-dependent phosphatidate cytidylyltransferase catalyzes the conversion of PA into CDP-diacylglycerol. Fifth, CDP-diacylglycerol--glycerol-3-phosphate 3-phosphatidyltransferase synthesizes phosphatidylglycerophosphate (PGP). Sixth, phosphatidylglycerophosphatase and protein-tyrosine phosphatase dephosphorylates PGP to form phosphatidylglycerol (PG). Last, cardiolipin synthase catalyzes the synthesis of cardiolipin by transferring a phosphatidyl group from a second CDP-diacylglycerol to PG. It requires a divalent metal cation cofactor.

## References
PMID 15057822, PMID 22673903, PMID 15489334, PMID 15632090